Starch and sucrose metabolism in Enterococcus faecalis B1532
Subsystem of AGORA2 Enterococcus faecalis B1532, a genome-scale metabolic model of Enterococcus faecalis B1532, version 2.01. It holds 10 reactions and 12 genes.

reaction | equation | compartment | EC | gene rule | PMID
BGLA: 1,4-beta-D-Glucan glucohydrolase | cellobiose + H2O => 2 D-glucose | cytosol | 3.2.1.21 | S97_RS10115 or S97_RS10090 or S97_RS11865 or S97_RS08965 | -
MADGBG: beta-glucosidase (methyl-alpha-D-glucoside) | H2O + alpha-Methyl-D-glucoside <=> D-glucose + methanol | cytosol | 3.2.1.21 | S97_RS08965 or S97_RS10115 or S97_RS10090 or S97_RS11865 | -
MBDGBG: beta-glucosidase | H2O + beta-Methylglucoside <=> D-glucose + methanol | cytosol | 3.2.1.21 | S97_RS08965 or S97_RS10090 or S97_RS10115 or S97_RS11865 | -
MLTP4: Maltose phosphorylase | Maltose + phosphate <=> beta D-Glucose 1-phosphate + D-glucose | cytosol | 2.4.1.8 | S97_RS08660 and unknown gene | -
TREGLUDR2: alpha,alpha-Trehalose:orthophosphate beta-D-glucosyltransferase | phosphate + Trehalose <=> beta D-Glucose 1-phosphate + D-glucose | cytosol | 2.4.1.64 | unknown gene and S97_RS08660 | -
FFSD: beta-fructofuranosidase | H2O + Sucrose 6-phosphate => D-Fructose + D-Glucose 6-phosphate | cytosol | 3.2.1.26 | - | -
TRE6PPGT: trehalose 6-phosphate:phosphate b-D-glucosyltransferase | phosphate + alpha,alpha-Trehalose 6-phosphate <=> D-Glucose 1-phosphate + D-Glucose 6-phosphate | cytosol | 2.4.1.216 | S97_RS19120 | -
MALT: Alpha-Glucosidase | H2O + Maltose => 2 D-glucose | cytosol | 3.2.1.20 | S97_RS10640 or S97_RS12885 | -
MALT6PH: maltose-6-phosphate hydrolase | H2O + Maltose 6-phosphate => D-Glucose 6-phosphate + D-glucose | cytosol | 3.2.1.122 | - | -
MALTATr: maltose O-acetyltransferase | Acetyl-CoA + Maltose <=> Acetyl-maltose + CoA | cytosol | 2.3.1.79 | S97_RS09260 or S97_RS05125 or S97_RS18000 or S97_RS18180 | -

Genes: S97_RS10115, S97_RS10090, S97_RS11865, S97_RS08965, S97_RS10640, S97_RS12885, S97_RS09260, S97_RS05125, S97_RS18000, S97_RS18180, S97_RS08660, S97_RS19120